Path2Models BMID000000140874: genome-scale metabolic model of Streptococcus pyogenes serotype M49 (strain NZ131)
Generated automatically from KEGG and MetaCyc with the SuBliMinaL Toolbox for the Path2Models project (PMID 24180668). The file also holds 1296 placeholder transport steps without genes, one for each metabolite, which are not listed.

The model has 1233 reactions, 2532 metabolites and 808 genes. Metabolites by compartment: intracellular 1250, extracellular 1249, biomass 33.
The model assigns no subsystems; reactions are grouped by the KEGG pathway of their KEGG reaction, so a group may be only a fragment of its pathway. Arrows are two-way because the pipeline did not curate directions.

Subsystems (reactions, genes):
- Reactions with no subsystem: 468, 211
- Purine metabolism: 87, 100
- Pyrimidine metabolism: 74, 78
- Fatty acid biosynthesis: 48, 14
- Glycolysis / Gluconeogenesis: 42, 47
- Pyruvate metabolism: 35, 47
- Amino sugar and nucleotide sugar metabolism: 29, 45
- Pentose phosphate pathway: 25, 33
- One carbon pool by folate: 25, 20
- Aminoacyl-tRNA biosynthesis: 25, 48
- Cysteine and methionine metabolism: 23, 19
- Galactose metabolism: 22, 41
- Folate biosynthesis: 22, 16
- Carbon fixation in photosynthetic organisms: 20, 24
- Starch and sucrose metabolism: 20, 25
- Butanoate metabolism: 20, 24
- Alanine, aspartate and glutamate metabolism: 20, 28
- Nicotinate and nicotinamide metabolism: 20, 17
- Carbon fixation pathways in prokaryotes: 19, 37
- Citrate cycle (TCA cycle): 18, 14
- Arginine and proline metabolism: 18, 20
- Phenylalanine, tyrosine and tryptophan biosynthesis: 18, 21
- Methane metabolism: 17, 27
- Peptidoglycan biosynthesis: 17, 27
- Valine, leucine and isoleucine degradation: 16, 12
- Fructose and mannose metabolism: 15, 20
- Glyoxylate and dicarboxylate metabolism: 15, 16
- Valine, leucine and isoleucine biosynthesis: 15, 5
- Pantothenate and CoA biosynthesis: 15, 17
- Glycerophospholipid metabolism: 15, 18
- Terpenoid backbone biosynthesis: 14, 22
- Porphyrin and chlorophyll metabolism: 14, 6
- Glycerolipid metabolism: 12, 16
- Riboflavin metabolism: 11, 3
- Glycine, serine and threonine metabolism: 10, 16
- Aminobenzoate degradation: 10, 9
- Vitamin B6 metabolism: 9, 5
- Pentose and glucuronate interconversions: 8, 16
- Biosynthesis of unsaturated fatty acids: 8, 6
- Propanoate metabolism: 8, 17
- Cyanoamino acid metabolism: 8, 10
- Glutathione metabolism: 8, 6
- Streptomycin biosynthesis: 8, 12
- Biotin metabolism: 8, 5
- Benzoate degradation: 7, 7
- Ascorbate and aldarate metabolism: 6, 18
- Synthesis and degradation of ketone bodies: 6, 7
- Histidine metabolism: 6, 12
- Phenylalanine metabolism: 6, 6
- Selenocompound metabolism: 6, 5
- Thiamine metabolism: 6, 6
- Inositol phosphate metabolism: 5, 4
- Fatty acid degradation: 5, 11
- Tyrosine metabolism: 5, 9
- Tryptophan metabolism: 4, 6
- Nitrogen metabolism: 4, 5
- Glucosinolate biosynthesis: 4, 3
- D-Glutamine and D-glutamate metabolism: 4, 7
- Polyketide sugar unit biosynthesis: 4, 8
- Dioxin degradation: 3, 3
- Taurine and hypotaurine metabolism: 3, 6
- D-Alanine metabolism: 3, 8
- Polycyclic aromatic hydrocarbon degradation: 3, 2
- Fatty acid elongation: 2, 4
- Lysine degradation: 2, 4
- Sulfur metabolism: 2, 4
- Lysine biosynthesis: 2, 5
- Xylene degradation: 2, 2
- Arachidonic acid metabolism: 2, 1
- Chloroalkane and chloroalkene degradation: 2, 3
- Naphthalene degradation: 2, 3
- Styrene degradation: 2, 2
- Lipoic acid metabolism: 2, 5
- Zeatin biosynthesis: 2, 1
- Sphingolipid metabolism: 2, 1
- Retinol metabolism: 2, 2
- Glycosaminoglycan degradation: 2, 1
- Butirosin and neomycin biosynthesis: 1, 1
- Biosynthesis of vancomycin group antibiotics: 1, 2
- Tetracycline biosynthesis: 1, 4
- Aflatoxin biosynthesis: 1, 4
- Phenylpropanoid biosynthesis: 1, 1
- Penicillin and cephalosporin biosynthesis: 1, 1
- Biosynthesis of ansamycins: 1, 2
- Phosphonate and phosphinate metabolism: 1, 1
- Tropane, piperidine and pyridine alkaloid biosynthesis: 1, 2
- beta-Alanine metabolism: 1, 0
- Toluene degradation: 1, 1
- Benzoxazinoid biosynthesis: 1, 0

Biomass reaction BIOMASS_REACTION: glycine + L-tyrosine zwitterion + L-aspartate(1-) + L-lysinium(1+) + L-threonine zwitterion + L-isoleucine zwitterion + L-leucine zwitterion + L-valine zwitterion + L-argininium(1+) + L-asparagine zwitterion + glutamate(1-) + L-glutamine zwitterion + L-proline + L-histidine zwitterion + L-alanine zwitterion + L-serine + L-cysteine zwitterion + L-methionine zwitterion + L-phenylalanine + L-tryptophan zwitterion + AMP + GMP(3-) + CMP + UMP(2-) + dAMP + dGMP(2-) + dCMP(2-) + dTMP + glycogen + ATP => ADP + phosphate + biomass